EMBL GEMs Micrococcus luteus NCTC 2665: Transport, Inner Membrane
Organism: Micrococcus luteus NCTC 2665
91 reactions and 34 genes.
The model file names no subsystems; reactions are grouped by the subsystem or pathway that their identifiers have in BiGG, VMH, KEGG or MetaCyc, so a group may be only a fragment of its pathway.

1. 2-Acyl-sn-glycero-3-phosphatidate (n-C18:0) transporter via facilitated diffusion (periplasm)
   2-octadecanoyl-sn-glycerol 3-phosphate [periplasm] -> 2-octadecanoyl-sn-glycerol 3-phosphate [cytosol]

2. 2-Acyl-sn-glycero-3-phosphatidate (n-C18:1) transporter via facilitated diffusion (periplasm)
   2-octadec-11-enoyl-sn-glycerol 3-phosphate [periplasm] -> 2-octadec-11-enoyl-sn-glycerol 3-phosphate [cytosol]

3. 2-Acyl-sn-glycero-3-phosphoethanolamine (n-C12:0) transporter via facilitated diffusion (periplasm)
   2-Acyl-sn-glycero-3-phosphoethanolamine (n-C12:0) [periplasm] -> 2-Acyl-sn-glycero-3-phosphoethanolamine (n-C12:0) [cytosol]

4. 2-Acyl-sn-glycero-3-phosphoethanolamine (n-C14:0) transporter via facilitated diffusion (periplasm)
   2-Acyl-sn-glycero-3-phosphoethanolamine (n-C14:0) [periplasm] -> 2-Acyl-sn-glycero-3-phosphoethanolamine (n-C14:0) [cytosol]

5. 2-Acyl-sn-glycero-3-phosphoethanolamine (n-C14:1) transporter via facilitated diffusion (periplasm)
   2-Acyl-sn-glycero-3-phosphoethanolamine (n-C14:1) [periplasm] -> 2-Acyl-sn-glycero-3-phosphoethanolamine (n-C14:1) [cytosol]

6. 2-Acyl-sn-glycero-3-phosphoethanolamine (n-C16:0) transporter via facilitated diffusion (periplasm)
   2-Acyl-sn-glycero-3-phosphoethanolamine (n-C16:0) [periplasm] -> 2-Acyl-sn-glycero-3-phosphoethanolamine (n-C16:0) [cytosol]

7. 2-Acyl-sn-glycero-3-phosphoethanolamine (n-C16:1) transporter via facilitated diffusion (periplasm)
   2-Acyl-sn-glycero-3-phosphoethanolamine (n-C16:1) [periplasm] -> 2-Acyl-sn-glycero-3-phosphoethanolamine (n-C16:1) [cytosol]

8. 2-Acyl-sn-glycero-3-phosphoethanolamine (n-C18:0) transporter via facilitated diffusion (periplasm)
   2-Acyl-sn-glycero-3-phosphoethanolamine (n-C18:0) [periplasm] -> 2-Acyl-sn-glycero-3-phosphoethanolamine (n-C18:0) [cytosol]

9. 2-Acyl-sn-glycero-3-phosphoethanolamine (n-C18:1) transporter via facilitated diffusion (periplasm)
   2-Acyl-sn-glycero-3-phosphoethanolamine (n-C18:1) [periplasm] -> 2-Acyl-sn-glycero-3-phosphoethanolamine (n-C18:1) [cytosol]

10. 2-Acyl-sn-glycero-3-phosphoglycerol (n-C12:0) transporter via facilitated diffusion (periplasm)
   2-Acyl-sn-glycero-3-phosphoglycerol (n-C12:0) [periplasm] -> 2-Acyl-sn-glycero-3-phosphoglycerol (n-C12:0) [cytosol]

11. 2-Acyl-sn-glycero-3-phosphoglycerol (n-C14:0) transporter via facilitated diffusion (periplasm)
   2-Acyl-sn-glycero-3-phosphoglycerol (n-C14:0) [periplasm] -> 2-Acyl-sn-glycero-3-phosphoglycerol (n-C14:0) [cytosol]

12. 2-Acyl-sn-glycero-3-phosphoglycerol (n-C14:1) transporter via facilitated diffusion (periplasm)
   2-Acyl-sn-glycero-3-phosphoglycerol (n-C14:1) [periplasm] -> 2-Acyl-sn-glycero-3-phosphoglycerol (n-C14:1) [cytosol]

13. 2-Acyl-sn-glycero-3-phosphoglycerol (n-C16:0) transporter via facilitated diffusion (periplasm)
   2-Acyl-sn-glycero-3-phosphoglycerol (n-C16:0) [periplasm] -> 2-Acyl-sn-glycero-3-phosphoglycerol (n-C16:0) [cytosol]

14. 2-Acyl-sn-glycero-3-phosphoglycerol (n-C16:1) transporter via facilitated diffusion (periplasm)
   2-Acyl-sn-glycero-3-phosphoglycerol (n-C16:1) [periplasm] -> 2-Acyl-sn-glycero-3-phosphoglycerol (n-C16:1) [cytosol]

15. 2-Acyl-sn-glycero-3-phosphoglycerol (n-C18:0) transporter via facilitated diffusion (periplasm)
   2-Acyl-sn-glycero-3-phosphoglycerol (n-C18:0) [periplasm] -> 2-Acyl-sn-glycero-3-phosphoglycerol (n-C18:0) [cytosol]

16. 2-Acyl-sn-glycero-3-phosphoglycerol (n-C18:1) transporter via facilitated diffusion (periplasm)
   2-Acyl-sn-glycero-3-phosphoglycerol (n-C18:1) [periplasm] -> 2-Acyl-sn-glycero-3-phosphoglycerol (n-C18:1) [cytosol]

17. 4 hydroxyphenylacetate transport in via proton symport periplasm
   H+ [periplasm] + 4-Hydroxyphenylacetate [periplasm] -> H+ [cytosol] + 4-Hydroxyphenylacetate [cytosol]

18. Na+/Acetate symport (periplasm)
   Acetate [periplasm] + Sodium [periplasm] <-> Acetate [cytosol] + Sodium [cytosol]
   Genes: WP_010079140.1

19. L-arabinose transport via proton antiport (periplasm)
   L-Arabinose [cytosol] + H+ [periplasm] -> H+ [cytosol] + L-Arabinose [periplasm]
   Genes: WP_012750962.1

20. Arsenite transporter via sodium antiport (periplasm)
   Arsenite [cytosol] + Sodium [periplasm] -> Sodium [cytosol] + Arsenite [periplasm]
   Genes: WP_029248292.1

21. L-aspartate transport in via proton symport (periplasm)
   L-Aspartate [periplasm] + H+ [periplasm] -> L-Aspartate [cytosol] + H+ [cytosol]
   Genes: WP_010080436.1

22. Calcium transport via ABC system (periplasm), EC 3.6.3.8
   ATP [cytosol] + H2O [cytosol] + Calcium [periplasm] -> ADP [cytosol] + Calcium [cytosol] + H+ [cytosol] + Phosphate [cytosol]
   Genes: WP_010080070.1

23. Catechol transport via diffusion   periplasm
   Catechol [periplasm] <-> Catechol [cytosol]

24. Choline transport via ABC system (periplasm)
   ATP [cytosol] + H2O [cytosol] + Choline [periplasm] -> ADP [cytosol] + Choline [cytosol] + H+ [cytosol] + Phosphate [cytosol]
   Genes: WP_010080517.1 and WP_010080518.1 and WP_010080519.1

25. Choline transport via proton symport (periplasm)
   Choline [periplasm] + H+ [periplasm] -> Choline [cytosol] + H+ [cytosol]
   Genes: WP_010078736.1 or WP_010079613.1

26. Citrate transport via succinate antiport (periplasm)
   Succinate [cytosol] + Citrate [periplasm] -> Citrate [cytosol] + Succinate [periplasm]
   Genes: WP_010079097.1

27. D-arabinose transport via proton antiport (periplasm)
   H+ [periplasm] + D Arabinose [cytosol] -> H+ [cytosol] + D Arabinose [periplasm]

28. D-lactate transport via proton symport (periplasm)
   H+ [periplasm] + D-Lactate [periplasm] <-> H+ [cytosol] + D-Lactate [cytosol]
   Genes: WP_010080129.1

29. Formaldehyde transport via diffusion (periplasm)
   Formaldehyde [periplasm] <-> Formaldehyde [cytosol]
   Genes: none (spontaneous)

30. Iron (II) transport via ABC system (GTP) (periplasm)
   GTP [cytosol] + H2O [cytosol] + Fe2+ [periplasm] -> Fe2+ [cytosol] + GDP [cytosol] + H+ [cytosol] + Phosphate [cytosol]
   Genes: WP_029248320.1

31. Iron (III) transport via ABC system (GTP) (periplasm)
   GTP [cytosol] + H2O [cytosol] + Fe3+ [periplasm] -> Fe3+ [cytosol] + GDP [cytosol] + H+ [cytosol] + Phosphate [cytosol]
   Genes: WP_029248320.1

32. Sn-glycerol-3-phosphoethanolamine transport via ABC system (periplasm)
   ATP [cytosol] + H2O [cytosol] + Sn-Glycero-3-phosphoethanolamine [periplasm] -> ADP [cytosol] + Sn-Glycero-3-phosphoethanolamine [cytosol] + H+ [cytosol] + Phosphate [cytosol]

33. D-glucose transport in via proton symport (periplasm)
   D-Glucose [periplasm] + H+ [periplasm] -> D-Glucose [cytosol] + H+ [cytosol]
   Genes: WP_010080515.1

34. L-glutamate transport via proton symport, reversible (periplasm)
   L-Glutamate [periplasm] + H+ [periplasm] <-> L-Glutamate [cytosol] + H+ [cytosol]
   Genes: WP_010080436.1

35. Glycerol-3-phosphate : phosphate antiporter (periplasm)
   Phosphate [cytosol] + Glycerol 3-phosphate [periplasm] -> Glycerol 3-phosphate [cytosol] + Phosphate [periplasm]

36. Glycolate transport via proton symport, reversible (periplasm)
   Glycolate [periplasm] + H+ [periplasm] <-> Glycolate [cytosol] + H+ [cytosol]
   Genes: WP_010080129.1

37. Glycolate transport via sodium symport (periplasm)
   Glycolate [periplasm] + Sodium [periplasm] -> Glycolate [cytosol] + Sodium [cytosol]
   Genes: WP_010079140.1

38. Glycerol transport via channel (periplasm)
   Glycerol [cytosol] <-> Glycerol [periplasm]
   Genes: none (spontaneous)

39. Reduced glutathione via ABC system (periplasm)
   ATP [cytosol] + H2O [cytosol] + Reduced glutathione [periplasm] -> ADP [cytosol] + Reduced glutathione [cytosol] + H+ [cytosol] + Phosphate [cytosol]
   Genes: WP_010078987.1 and WP_010079624.1 and WP_010080535.1 and WP_051497028.1

40. Guanine transport in via proton symport (periplasm)
   Guanine [periplasm] + H+ [periplasm] -> Guanine [cytosol] + H+ [cytosol]
   Genes: WP_010080323.1

41. Guanine transport via diffusion (periplasm)
   Guanine [periplasm] <-> Guanine [cytosol]

42. H2O transport via diffusion (periplasm)
   H2O [periplasm] <-> H2O [cytosol]
   Genes: WP_010080494.1 (can also be spontaneous)

43. Hexanoate transport via proton symport, reversible (periplasm)
   H+ [periplasm] + Hexanoate (n-C6:0) [periplasm] <-> H+ [cytosol] + Hexanoate (n-C6:0) [cytosol]

44. L-histidine transport via ABC system (periplasm), EC 3.6.3.21
   ATP [cytosol] + H2O [cytosol] + L-Histidine [periplasm] -> ADP [cytosol] + H+ [cytosol] + L-Histidine [cytosol] + Phosphate [cytosol]
   Genes: WP_002853962.1 and WP_010080238.1

45. L-histidine reversible transport via proton symport (periplasm)
   H+ [periplasm] + L-Histidine [periplasm] <-> H+ [cytosol] + L-Histidine [cytosol]

46. Hypoxanthine transport in via proton symport (periplasm)
   H+ [periplasm] + Hypoxanthine [periplasm] -> H+ [cytosol] + Hypoxanthine [cytosol]
   Genes: WP_010080323.1

47. Hypoxanthine transport (periplasm)
   Hypoxanthine [periplasm] <-> Hypoxanthine [cytosol]

48. L-lactate reversible transport via proton symport (periplasm)
   H+ [periplasm] + L-Lactate [periplasm] <-> H+ [cytosol] + L-Lactate [cytosol]
   Genes: WP_010080129.1

49. Ammonium transport out via K+ antiport (periplasm)
   Potassium [cytosol] + Ammonium [periplasm] -> Ammonium [cytosol] + Potassium [periplasm]

50. Phosphatidate transport via ABC system (n-C18:0, periplasm)
   ATP [cytosol] + H2O [cytosol] + 1,2-dioctadecanoyl-sn-glycerol 3-phosphate [cytosol] -> ADP [cytosol] + H+ [cytosol] + Phosphate [cytosol] + 1,2-dioctadecanoyl-sn-glycerol 3-phosphate [periplasm]
   Genes: WP_010079409.1 or WP_010079953.1

51. Phosphatidate transport via ABC system (n-C18:1, periplasm)
   ATP [cytosol] + H2O [cytosol] + 1,2-dioctadec-11-enoyl-sn-glycerol 3-phosphate [cytosol] -> ADP [cytosol] + H+ [cytosol] + Phosphate [cytosol] + 1,2-dioctadec-11-enoyl-sn-glycerol 3-phosphate [periplasm]
   Genes: WP_010079409.1 or WP_010079953.1

52. Phenylacetic acid transport via sodium symport MSF
   Sodium [periplasm] + Phenylacetic acid [periplasm] <-> Sodium [cytosol] + Phenylacetic acid [cytosol]
   Genes: WP_010079140.1

53. Phosphatidylethanolamine transport via ABC system (n-C12:0, periplasm)
   ATP [cytosol] + H2O [cytosol] + Phosphatidylethanolamine (didodecanoyl, n-C12:0) [cytosol] -> ADP [cytosol] + H+ [cytosol] + Phosphate [cytosol] + Phosphatidylethanolamine (didodecanoyl, n-C12:0) [periplasm]
   Genes: WP_010079409.1 or WP_010079953.1 or WP_010080259.1

54. Phosphatidylethanolamine transport via ABC system (n-C14:0, periplasm)
   ATP [cytosol] + H2O [cytosol] + Phosphatidylethanolamine (ditetradecanoyl, n-C14:0) [cytosol] -> ADP [cytosol] + H+ [cytosol] + Phosphate [cytosol] + Phosphatidylethanolamine (ditetradecanoyl, n-C14:0) [periplasm]
   Genes: WP_010079409.1 or WP_010079953.1

55. Phosphatidylethanolamine transport via ABC system (n-C14:1, periplasm)
   ATP [cytosol] + H2O [cytosol] + Phosphatidylethanolamine (ditetradec-7-enoyl, n-C14:1) [cytosol] -> ADP [cytosol] + H+ [cytosol] + Phosphate [cytosol] + Phosphatidylethanolamine (ditetradec-7-enoyl, n-C14:1) [periplasm]
   Genes: WP_010079409.1 or WP_010079953.1

56. Phosphatidylethanolamine transport via ABC system (n-C16:0, periplasm)
   ATP [cytosol] + H2O [cytosol] + Phosphatidylethanolamine (dihexadecanoyl, n-C16:0) [cytosol] -> ADP [cytosol] + H+ [cytosol] + Phosphate [cytosol] + Phosphatidylethanolamine (dihexadecanoyl, n-C16:0) [periplasm]
   Genes: WP_010079409.1 or WP_010079953.1 or WP_010080259.1

57. Phosphatidylethanolamine transport via ABC system (n-C16:1, periplasm)
   ATP [cytosol] + H2O [cytosol] + Phosphatidylethanolamine (dihexadec-9enoyl, n-C16:1) [cytosol] -> ADP [cytosol] + H+ [cytosol] + Phosphate [cytosol] + Phosphatidylethanolamine (dihexadec-9enoyl, n-C16:1) [periplasm]
   Genes: WP_010079409.1 or WP_010079953.1 or WP_010080259.1

58. Phosphatidylethanolamine transport via ABC system (n-C18:0, periplasm)
   ATP [cytosol] + H2O [cytosol] + Phosphatidylethanolamine (dioctadecanoyl, n-C18:0) [cytosol] -> ADP [cytosol] + H+ [cytosol] + Phosphate [cytosol] + Phosphatidylethanolamine (dioctadecanoyl, n-C18:0) [periplasm]
   Genes: WP_010079409.1 or WP_010079953.1 or WP_010080259.1

59. Phosphatidylethanolamine transport via ABC system (n-C18:1, periplasm)
   ATP [cytosol] + H2O [cytosol] + Phosphatidylethanolamine (dioctadec-11-enoyl, n-C18:1) [cytosol] -> ADP [cytosol] + H+ [cytosol] + Phosphate [cytosol] + Phosphatidylethanolamine (dioctadec-11-enoyl, n-C18:1) [periplasm]
   Genes: WP_010079409.1 or WP_010079953.1 or WP_010080259.1

60. Phosphatidylglycerol transport via ABC system (n-C12:0, periplasm)
   ATP [cytosol] + H2O [cytosol] + Phosphatidylglycerol (didodecanoyl, n-C12:0) [cytosol] -> ADP [cytosol] + H+ [cytosol] + Phosphate [cytosol] + Phosphatidylglycerol (didodecanoyl, n-C12:0) [periplasm]
   Genes: WP_010079409.1 or WP_010079953.1

61. Phosphatidylglycerol transport via ABC system (n-C14:0, periplasm)
   ATP [cytosol] + H2O [cytosol] + Phosphatidylglycerol (ditetradecanoyl, n-C14:0) [cytosol] -> ADP [cytosol] + H+ [cytosol] + Phosphate [cytosol] + Phosphatidylglycerol (ditetradecanoyl, n-C14:0) [periplasm]
   Genes: WP_010079409.1 or WP_010079953.1

62. Phosphatidylglycerol transport via ABC system (n-C14:1, periplasm)
   ATP [cytosol] + H2O [cytosol] + Phosphatidylglycerol (ditetradec-7-enoyl, n-C14:1) [cytosol] -> ADP [cytosol] + H+ [cytosol] + Phosphate [cytosol] + Phosphatidylglycerol (ditetradec-7-enoyl, n-C14:1) [periplasm]
   Genes: WP_010079409.1 or WP_010079953.1

63. Phosphatidylglycerol transport via ABC system (n-C16:0, periplasm)
   ATP [cytosol] + H2O [cytosol] + Phosphatidylglycerol (dihexadecanoyl, n-C16:0) [cytosol] -> ADP [cytosol] + H+ [cytosol] + Phosphate [cytosol] + Phosphatidylglycerol (dihexadecanoyl, n-C16:0) [periplasm]
   Genes: WP_010079409.1 or WP_010079953.1

64. Phosphatidylglycerol transport via ABC system (n-C16:1, periplasm)
   ATP [cytosol] + H2O [cytosol] + Phosphatidylglycerol (dihexadec-9-enoyl, n-C16:1) [cytosol] -> ADP [cytosol] + H+ [cytosol] + Phosphate [cytosol] + Phosphatidylglycerol (dihexadec-9-enoyl, n-C16:1) [periplasm]
   Genes: WP_010079409.1 or WP_010079953.1

65. Phosphatidylglycerol transport via ABC system (n-C18:0, periplasm)
   ATP [cytosol] + H2O [cytosol] + Phosphatidylglycerol (dioctadecanoyl, n-C18:0) [cytosol] -> ADP [cytosol] + H+ [cytosol] + Phosphate [cytosol] + Phosphatidylglycerol (dioctadecanoyl, n-C18:0) [periplasm]
   Genes: WP_010079409.1 or WP_010079953.1

66. Phosphatidylglycerol transport via ABC system (n-C18:1, periplasm)
   ATP [cytosol] + H2O [cytosol] + Phosphatidylglycerol (dioctadec-11-enoyl, n-C18:1) [cytosol] -> ADP [cytosol] + H+ [cytosol] + Phosphate [cytosol] + Phosphatidylglycerol (dioctadec-11-enoyl, n-C18:1) [periplasm]
   Genes: WP_010079409.1 or WP_010079953.1

67. Phosphatidylglycerophosphate transport via ABC system (n-C16:0, periplasm)
   ATP [cytosol] + H2O [cytosol] + Phosphatidylglycerophosphate (dihexadecanoyl, n-C16:0) [cytosol] -> ADP [cytosol] + H+ [cytosol] + Phosphate [cytosol] + Phosphatidylglycerophosphate (dihexadecanoyl, n-C16:0) [periplasm]
   Genes: WP_010079409.1 or WP_010079953.1 or WP_010080259.1

68. Protoheme transport via ABC system (periplasm), EC 3.6.3.41
   ATP [cytosol] + H2O [cytosol] + Protoheme [cytosol] -> ADP [cytosol] + H+ [cytosol] + Phosphate [cytosol] + Protoheme [periplasm]

69. Na+/Propionate symporter (periplasm)
   Sodium [periplasm] + Propionate (n-C3:0) [periplasm] -> Sodium [cytosol] + Propionate (n-C3:0) [cytosol]
   Genes: WP_010079046.1

70. L-proline transport via ABC system (periplasm)
   ATP [cytosol] + H2O [cytosol] + L-Proline [periplasm] -> ADP [cytosol] + H+ [cytosol] + Phosphate [cytosol] + L-Proline [cytosol]
   Genes: WP_010080517.1 and WP_010080518.1 and WP_010080519.1

71. L-proline reversible transport via proton symport (periplasm)
   H+ [periplasm] + L-Proline [periplasm] <-> H+ [cytosol] + L-Proline [cytosol]
   Genes: WP_010079612.1

72. Na+/Proline-L symporter (periplasm)
   Sodium [periplasm] + L-Proline [periplasm] -> Sodium [cytosol] + L-Proline [cytosol]
   Genes: WP_010079046.1

73. Salmochelin S4 transport via ABC system periplasm
   ATP [cytosol] + H2O [cytosol] + Salmochelin-S4 [cytosol] -> ADP [cytosol] + H+ [cytosol] + Phosphate [cytosol] + Salmochelin-S4 [periplasm]
   Genes: WP_010080259.1

74. L-serine via sodium symport (periplasm)
   Sodium [periplasm] + L-Serine [periplasm] -> Sodium [cytosol] + L-Serine [cytosol]
   Genes: WP_012751020.1

75. Shikimate transport in via proton symport (periplasm)
   H+ [periplasm] + Shikimate [periplasm] -> H+ [cytosol] + Shikimate [cytosol]
   Genes: WP_010080096.1

76. Uracil transport in via proton symport (periplasm)
   H+ [periplasm] + Uracil [periplasm] -> H+ [cytosol] + Uracil [cytosol]
   Genes: WP_010079703.1

77. Urea transport via facilitate diffusion (periplasm)
   Urea [periplasm] <-> Urea [cytosol]
   Genes: WP_010079472.1

78. Uridine transport in via proton symport (periplasm)
   H+ [periplasm] + Uridine [periplasm] <-> H+ [cytosol] + Uridine [cytosol]

79. L-arginine transport via ABC system (periplasm), EC 3.6.3.21
   ATP [cytosol] + H2O [cytosol] + L-Arginine [periplasm] -> ADP [cytosol] + L-Arginine [cytosol] + H+ [cytosol] + Phosphate [cytosol]
   Genes: WP_002853962.1 and WP_010080238.1

80. L-arginine transport out via proton antiport (cytoplasm to periplasm)
   L-Arginine [cytosol] + H+ [periplasm] -> H+ [cytosol] + L-Arginine [periplasm]
   Genes: WP_010080041.1

81. Arsenate reversible transport via symport (periplasm)
   H+ [periplasm] + Arsenate [periplasm] <-> Arsenate [cytosol] + H+ [cytosol]

82. Arsenate transporter via sodium antiport (periplasm)
   Arsenate [cytosol] + Sodium [periplasm] -> Sodium [cytosol] + Arsenate [periplasm]
   Genes: WP_029248292.1

83. Lactose transport via proton aniport (periplasm)
   Lactose [cytosol] + H+ [periplasm] -> H+ [cytosol] + Lactose [periplasm]
   Genes: WP_012750962.1

84. Lactose transport via proton symport (periplasm)
   H+ [periplasm] + Lactose [periplasm] <-> H+ [cytosol] + Lactose [cytosol]

85. L-lysine transport via ABC system (periplasm), EC 3.6.3.21
   ATP [cytosol] + H2O [cytosol] + L-Lysine [periplasm] -> ADP [cytosol] + H+ [cytosol] + L-Lysine [cytosol] + Phosphate [cytosol]
   Genes: WP_002853962.1 and WP_010080238.1

86. L-lysine transport out via proton antiport (cytoplasm to periplasm)
   L-Lysine [cytosol] + H+ [periplasm] -> H+ [cytosol] + L-Lysine [periplasm]
   Genes: WP_010080041.1

87. L-lysine transport in via proton symport (periplasm)
   H+ [periplasm] + L-Lysine [periplasm] -> H+ [cytosol] + L-Lysine [cytosol]
   Genes: WP_012750690.1

88. Melibiose transport in via symport (periplasm)
   H+ [periplasm] + Melibiose [periplasm] -> H+ [cytosol] + Melibiose [cytosol]

89. Melibiose transport in via antiport (periplasm)
   Melibiose [cytosol] + H+ [periplasm] -> H+ [cytosol] + Melibiose [periplasm]
   Genes: WP_012750962.1

90. L-threonine efflux transport via proton antiport (periplasm)
   L-Threonine [cytosol] + H+ [periplasm] -> H+ [cytosol] + L-Threonine [periplasm]
   Genes: WP_010079566.1

91. L-threonine  via sodium symport (periplasm)
   Sodium [periplasm] + L-Threonine [periplasm] -> Sodium [cytosol] + L-Threonine [cytosol]
   Genes: WP_012751020.1